Glutathione metabolism in Sarcophilus harrisii
Subsystem of Path2Models BMID000000142759, a genome-scale metabolic model of Sarcophilus harrisii. It holds 25 reactions and 48 genes.
The model assigns no subsystems; reactions are grouped by the KEGG pathway of their KEGG reaction, so a group may be only a fragment of its pathway. Arrows are two-way because the pipeline did not curate directions.

1. D-glucose-6-phosphate:NADP+ 1-oxidoreductase (MNXR2456_i), EC 1.1.1.49
   H(+) + 6-O-phosphono-D-glucono-1,5-lactone + NADPH <-> NADP(+) + beta-D-glucose 6-phosphate(2-)  (intracellular)
   Genes: G6PD or H6PD

2. 6-phospho-D-gluconate:NADP+ 2-oxidoreductase (decarboxylating) (MNXR2793_i), EC 1.1.1.-, 1.1.1.44
   CO(2) + D-ribulose 5-phosphate(2-) + NADPH <-> 6-phosphonatooxy-D-gluconate + NADP(+)  (intracellular)
   Genes: PGD

3. Isocitrate:NADP+ oxidoreductase (decarboxylating) (MNXR31729_i), EC 1.1.1.42
   CO(2) + 2-oxoglutarate + NADPH <-> NADP(+) + isocitrate(3-)  (intracellular)
   Genes: IDH2 or IDH1 or LOC100914920 or IDH3A or IDH3G or IDH3B

4. glutathione:NADP+ oxidoreductase (MNXR2826_i), EC 1.6.4.2, 1.8.1.7
   H(+) + glutathione disulfide(2-) + NADPH <-> NADP(+) + 2 glutathione  (intracellular)
   Genes: GSR

5. glutathione:hydrogen-peroxide oxidoreductase (MNXR2828_i), EC 1.11.1.9
   hydrogen peroxide + 2 glutathione <-> glutathione disulfide(2-) + 2 H2O  (intracellular)
   Genes: GPX2 or GPX7 or GPX3 or GPX1

6. glutathione:lipid-hydroperoxide oxidoreductase (MNXR59453_i), EC 1.11.1.12
   lipid + glutathione disulfide(2-) + 2 H2O <-> alkyl hydroperoxide + 2 glutathione  (intracellular)
   Genes: GPX4

7. trypanothione:hydroperoxide oxidoreductase (MNXR60754_i), EC 1.11.1.15
   H2O + trypanothione disulfide(1+) + a primary alcohol <-> trypanothione(1+) + alkyl hydroperoxide  (intracellular)
   Genes: RRM1 or RRM2B or RRM2

8. 2'-deoxyribonucleoside-diphosphate:trypanothione-disulfide 2'-oxidoreductase (MNXR18054_i), EC 1.17.4.1
   H2O + 2'-deoxyribonucleoside diphosphate + trypanothione disulfide(1+) <-> trypanothione(1+) + ribonucleoside diphosphate  (intracellular)
   Genes: RRM1 or RRM2B or RRM2

9. trypanathione:NADP+ oxidoreductase (MNXR15452_i), EC 1.8.1.12
   H(+) + trypanothione disulfide(1+) + NADPH <-> trypanothione(1+) + NADP(+)  (intracellular)
   Genes: RRM1 or RRM2B or RRM2

10. 2'-deoxyribonucleoside-diphosphate:tryparedoxin-disulfide 2'-oxidoreductase (MNXR18053_i), EC 1.17.4.1
   H2O + 2'-deoxyribonucleoside diphosphate + Tryparedoxin disulfide <-> ribonucleoside diphosphate + Tryparedoxin  (intracellular)
   Genes: RRM1 or RRM2B or RRM2

11. gamma-L-glutamyl-L-cysteine:glycine ligase (ADP-forming) (MNXR2832_i), EC 6.3.2.3
   H(+) + glutathione + ADP + phosphate <-> glycine + ATP + L-gamma-glutamyl-L-cysteinate(1-)  (intracellular)
   Genes: GSS

12. L-glutamate:L-cysteine gamma-ligase (ADP-forming) (MNXR32879_i), EC 6.3.2.2
   H(+) + L-gamma-glutamyl-L-cysteinate(1-) + ADP + phosphate <-> ATP + L-cysteine zwitterion + L-glutamate  (intracellular)
   Genes: GCLM or GCLC

13. L-cysteinylglycine dipeptidase (MNXR718_i), EC 3.4.11.1, 3.4.11.2, 3.4.11.23, 3.4.13.-, 3.4.13.18, 3.4.13.3
   H2O + L-cysteinylglycine <-> glycine + L-cysteine zwitterion  (intracellular)
   Genes: ANPEP or LAP3

14. (5-L-Glutamyl)-L-amino-acid 5-glutamyltransferase (cyclizing) (MNXR15135_i), EC 2.3.2.4
   L-cysteine zwitterion + 5-oxo-L-prolinate <-> L-gamma-glutamyl-L-cysteinate(1-)  (intracellular)
   Genes: GGCT

15. R04951 (MNXR15854_i), EC 3.4.11.1, 3.4.11.2, 3.4.11.23, 3.4.13.-
   H2O + R-S-Cysteinylglycine <-> S-alkyl-L-cysteine + glycine  (intracellular)
   Genes: ANPEP or LAP3

16. (5-Glutamyl)-peptide:amino-acid 5-glutamyltransferase (MNXR48635_i), EC 2.3.2.2
   H2O + R-S-Glutathione <-> H(+) + R-S-Cysteinylglycine + L-glutamate  (intracellular)
   Genes: GGT6 or LOC100926551 or GGT7 or GGT5

17. glutathione gamma-glutamylaminopeptidase (MNXR31648_i), EC 2.3.2.2, 3.4.11.4, 3.4.19.13
   H2O + glutathione <-> L-cysteinylglycine + L-glutamate  (intracellular)
   Genes: GGT6 or LOC100926551 or GGT7 or GGT5

18. glutathione:L-amino-acid 5-glutamyltransferase (MNXR54737_i), EC 2.3.2.2
   H(+) + an L-amino acid + glutathione <-> 5-L-glutamyl amino acid + L-cysteinylglycine  (intracellular)
   Genes: GGT6 or LOC100926551 or GGT7 or GGT5

19. (5-L-Glutamyl)-L-amino-acid 5-glutamyltransferase (cyclizing) (MNXR54280_i), EC 2.3.2.4
   H(+) + an L-amino acid + 5-oxo-L-prolinate <-> 5-L-glutamyl amino acid  (intracellular)
   Genes: GGCT

20. 5-oxo-L-proline amidohydrolase (ATP-hydrolysing) (MNXR33124_i), EC 3.5.2.9
   2 H2O + ATP + 5-oxo-L-prolinate <-> H(+) + ADP + L-glutamate + phosphate  (intracellular)
   Genes: OPLAH

21. RX:glutathione R-transferase (MNXR51629_i), EC 2.5.1.18
   hexyl group + R-S-Glutathione <-> glutathione + RX  (intracellular)
   Genes: LOC100913363 or GSTK1 or GSTP1 or MGST1 or LOC100926310 or GSTA1 or LOC100926836 or LOC100927091 or LOC100927692 or LOC100927944 or MGST2 or GSTT2B or MGST3 or GSTO1

22. S-adenosylmethioninamine:spermidine 3-aminopropyltransferase (MNXR4895_i), EC 2.5.1.16, 2.5.1.22
   H(+) + 5'-S-methyl-5'-thioadenosine + spermine(4+) <-> spermidine(3+) + S-adenosylmethioninaminium  (intracellular)
   Genes: SMS or SRM or 100934879

23. S-adenosylmethioninamine:putrescine 3-aminopropyltransferase (MNXR4892_i), EC 2.5.1.16
   H(+) + spermidine(3+) + 5'-S-methyl-5'-thioadenosine <-> putrescine + S-adenosylmethioninaminium  (intracellular)
   Genes: SRM or 100934879

24. S-adenosylmethioninamine:cadaverine 3-aminopropyltransferase (MNXR60752_i), EC 2.5.1.16
   H(+) + 5'-S-methyl-5'-thioadenosine + aminopropylcadaverine <-> S-adenosylmethioninaminium + cadaverine  (intracellular)
   Genes: SRM or 100934879

25. L-ornithine carboxy-lyase (putrescine-forming) (MNXR3986_i), EC 4.1.1.17
   H(+) + L-ornithinium(1+) <-> putrescine + CO(2)  (intracellular)
   Genes: LOC100923431 or LOC100927112